Cardiolipin Biosynthesis CL(a-13:0/14:0/17:0/18:0) (SMP0309317)

Organism: Mus musculus
Category: Metabolite Pathway / Metabolic

Description:
Cardiolipin (CL) is an important component of the inner mitochondrial membrane where it constitutes about 20% of the total lipid composition. It is essential for the optimal function of numerous enzymes that are involved in mitochondrial energy metabolism (Wikipedia). Cardiolipin biosynthesis occurs mainly in the mitochondria, but there also exists an alternative synthesis route for CDP-diacylglycerol that takes place in the endoplasmic reticulum. This second route may supplement this pathway. All membrane-localized enzymes are coloured dark green in the image. First, dihydroxyacetone phosphate (or glycerone phosphate) from glycolysis is used by the cytosolic enzyme glycerol-3-phosphate dehydrogenase [NAD(+)] to synthesize sn-glycerol 3-phosphate. Second, the mitochondrial outer membrane enzyme glycerol-3-phosphate acyltransferase esterifies an acyl-group to the sn-1 position of sn-glycerol 3-phosphate to form 1-acyl-sn-glycerol 3-phosphate (lysophosphatidic acid or LPA). Third, the enzyme 1-acyl-sn-glycerol-3-phosphate acyltransferase converts LPA into phosphatidic acid (PA or 1,2-diacyl-sn-glycerol 3-phosphate) by esterifying an acyl-group to the sn-2 position of the glycerol backbone. PA is then transferred to the inner mitochondrial membrane to continue cardiolipin synthesis. Fourth, magnesium-dependent phosphatidate cytidylyltransferase catalyzes the conversion of PA into CDP-diacylglycerol. Fifth, CDP-diacylglycerol--glycerol-3-phosphate 3-phosphatidyltransferase synthesizes phosphatidylglycerophosphate (PGP). Sixth, phosphatidylglycerophosphatase and protein-tyrosine phosphatase dephosphorylates PGP to form phosphatidylglycerol (PG). Last, cardiolipin synthase catalyzes the synthesis of cardiolipin by transferring a phosphatidyl group from a second CDP-diacylglycerol to PG. It requires a divalent metal cation cofactor.

Reactions among these elements:
1. Dihydroxyacetone phosphate + NADH => Glycerol 3-phosphate + NAD; catalyst: Glycerol-3-phosphate dehydrogenase [NAD(+)], cytoplasmic (Gpd1)
2. Anteisotridecanoyl-CoA + Glycerol 3-phosphate => Coenzyme A + LysoPA(a-13:0/0:0); catalyst: Glycerol-3-phosphate acyltransferase

Proteins:
Glycerol-3-phosphate dehydrogenase [NAD(+)], cytoplasmic (Gpd1, P13707); Glycerol-3-phosphate dehydrogenase [NAD(+)], cytoplasmic (Gpd1, Q5DTS5); 1-Acyl-sn-glycerol-3-phosphate acyltransferase epsilon (Agpat5, Q9D1E8); 1-acyl-sn-glycerol-3-phosphate acyltransferase epsilon (Agpat5, Q8CGN6); Phosphatidate cytidylyltransferase 2 (Cds2, Q99L43); Phosphatidate cytidylyltransferase 2 (Cds2, Q6NSU1); CDP-diacylglycerol--glycerol-3-phosphate 3-phosphatidyltransferase, mitochondrial (Pgs1, Q8BHF7); CDP-diacylglycerol--glycerol-3-phosphate 3-phosphatidyltransferase, mitochondrial (Pgs1, Q8R4R7); Phosphatidylglycerophosphatase and protein-tyrosine phosphatase 1 (Ptpmt1, Q66GT5); Phosphatidylglycerophosphatase and protein-tyrosine phosphatase 1 (Ptpmt1, Q9D622); Glycerol-3-phosphate acyltransferase; Cardiolipin synthase

Genes in the diagram:
Gpam, Crls1

Metabolites:
Anteisotridecanoyl-CoA; Coenzyme A; Cytidine monophosphate; Cytidine triphosphate; Dihydroxyacetone phosphate; Glycerol 3-phosphate; Hydrogen Ion; LysoPA(a-13:0/0:0); NAD; NADH; PG(16:0/16:0); Phosphate; Pyrophosphate; Tetradecanoyl-CoA ; Water

References:
PMID 3027100, PMID 3755721, PMID 3015943, PMID 1721057, PMID 16682971, PMID 16141072